ModelinRefCondition_anth_c (bgoli/cbmpy-dev), a genome-scale metabolic model of an organism or community that the file does not name: subsystems with one or two reactions
The model file names no subsystems; reactions are grouped by the subsystem or pathway that their identifiers have in BiGG, VMH, KEGG or MetaCyc, so a group may be only a fragment of its pathway.

Nucleotide Metabolism
1. CTP synthase (NH3), EC 6.3.4.2
   ATP + Ammonium + UTP → ADP + 2 H+ + Phosphate + CTP  (cytosol)

Peptidoglycan biosynthesis
1. Peptidoglycan subunit synthesis Synechocystis sp. PCC6803
   Undecaprenyl-diphospho-N-acetylmuramoyl-(N-acetylglucosamine)-L-ala-D-glu-meso-2,6-diaminopimeloyl-D-ala-D-ala → H+ + Peptidoglycan subunit of Synechocystis sp. PCC8603 + Undecaprenyl diphosphate  (cytosol)
2. Flypase
   Peptidoglycan subunit of Synechocystis sp. PCC8603 [cytosol] → Peptidoglycan subunit of Synechocystis sp. PCC8603 [periplasm]

Vitamin B6 metabolism
1. pyridoxine oxidase, EC 1.1.3.12, 1.4.3.5
   O2 + Pyridoxine ⇌ Hydrogen peroxide + Pyridoxal  (cytosol)
2. pyridoxine 5'-phosphate oxidase
   O2 + Pyridoxine 5'-phosphate ⇌ Hydrogen peroxide + Pyridoxal 5'-phosphate  (cytosol)

Butanoate metabolism
1. succinate-semialdehyde dehydrogenase (NADP) reversible
   H2O + Nicotinamide adenine dinucleotide phosphate + Succinic semialdehyde ⇌ 2 H+ + Nicotinamide adenine dinucleotide phosphate - reduced + Succinate  (cytosol)
2. HCO3 equilibration reaction, EC 4.2.1.1
   CO2 + H2O ⇌ H+ + Bicarbonate  (cytosol)

Glyoxylate Metabolism
1. glycerate kinase, EC 2.7.1.31
   ATP + (R)-Glycerate → ADP + H+ + 3-Phospho-D-glycerate  (cytosol)
2. glyoxalate carboligase, EC 4.1.1.47
   H+ + 2 Glyoxylate → CO2 + 2-Hydroxy-3-oxopropanoate  (cytosol)

Cofactor biosynthesis: Vitamin B12
1. Precorrin 5 <=> Precorrin 6X, EC 2.1.1.152
   H2O + S-Adenosyl-L-methionine + Precorrin 5 → H+ + Acetate + S-Adenosyl-L-homocysteine + Precorrin 6A  (cytosol)
2. precorrin-8X methylmutase, EC 5.4.99.61
   H+ + Precorrin 8 → Hydrogenobyrinate  (cytosol)

Tetrahydrobiopterin
1. 6-pyruvoyltetrahydropterin synthase, EC 4.2.3.12
   2-Amino-4-hydroxy-6-(erythro-1,2,3-trihydroxypropyl)dihydropteridine triphosphate → Inorganic triphosphate + 6-Pyruvoyl-5,6,7,8-tetrahydropterin  (cytosol)

ROS Detoxification
1. catalase, EC 1.11.1.21, 1.11.1.6
   2 Hydrogen peroxide → O2 + 2 H2O  (cytosol)

Heme Degradation
1. Heme oxygenase 1, EC 1.14.99.3
   5 H+ + 3 O2 + 3 Nicotinamide adenine dinucleotide phosphate - reduced + Protoheme → 3 H2O + 3 Nicotinamide adenine dinucleotide phosphate + Biliverdin + Fe2+ + Carbon monoxide  (cytosol)
2. Nad(p)h biliverdin reductase, EC 1.3.1.24
   H+ + Nicotinamide adenine dinucleotide phosphate - reduced + Biliverdin → Nicotinamide adenine dinucleotide phosphate + Bilirubin  (cytosol)

PHB byosynthesis
1. acetoacetyl CoA reductase, EC 1.1.1.36
   H+ + Nicotinamide adenine dinucleotide phosphate - reduced + Acetoacetyl-CoA → Nicotinamide adenine dinucleotide phosphate + (R)-3-Hydroxybutyryl-CoA  (cytosol)
2. PHB synthetasa
   (R)-3-Hydroxybutyryl-CoA + Growing PHB granule → Coenzyme A + PHB granule  (cytosol)

Respiration
1. polyphosphate kinase
   ATP + Diphosphate ⇌ ADP + Inorganic triphosphate  (cytosol)

Carbon fixation
1. Ribulose-bisphosphate carboxylase, EC 1.13.11, 4.1.1.39
   O2 + D-Ribulose 1,5-bisphosphate → 2 H+ + 3-Phospho-D-glycerate + 2-Phosphoglycolate  (cytosol)

TCA cycle
1. Pyruvate dehydrogenase (dihydrolipoamide dehydrogenase) reversible, EC 1.8.1, 1.8.1.4
   Nicotinamide adenine dinucleotide + Dihydrolipoamide ⇌ H+ + Nicotinamide adenine dinucleotide - reduced + Lipoamide  (cytosol)

Amino Acid Metabolism
1. puta3, EC 1.2.1.88, 1.5.1.12
   Nicotinamide adenine dinucleotide + H2O + L-Glutamate 5-semialdehyde → 2 H+ + Nicotinamide adenine dinucleotide - reduced + L-Glutamate  (cytosol)

Sulfur Cysteine and methionine metabolism
1. ferredoxin-sulfite reductase, EC 1.8.7.1
   8 H+ + 6 Reduced ferredoxin + Sulfite → 3 H2O + 6 Oxidized ferredoxin + Hydrogen sulfide  (cytosol)

Nucleotides
1. nucleoside-diphosphate kinase (ATP_dIDP), EC 2.7.4.6
   ATP + dIDP ⇌ ADP + dITP  (cytosol)
2. sulfate adenylyltransferase, EC 2.7.7.4
   ATP + H+ + Sulfate → Diphosphate + Adenosine 5'-phosphosulfate  (cytosol)

cyanophycin metabolism
1. Cyanophycinase
   2 H2O + Cyanophycin (multi-Larginyl-poli [L--aspartic acid]) polimer (n+2) → L-Aspartate + L-Arginine + Cyanophycin (multi-Larginyl-poli [L--aspartic acid]) polimer (n)  (cytosol)
2. Cyanophycin sinthetase
   2 ATP + L-Aspartate + L-Arginine + Cyanophycin (multi-Larginyl-poli [L--aspartic acid]) polimer (n) → 2 ADP + 2 H+ + 2 Phosphate + Cyanophycin (multi-Larginyl-poli [L--aspartic acid]) polimer (n+2)  (cytosol)

Central Metabolism
1. glycerol-3-phosphate dehydrogenase (FAD), EC 1.1.5.3, 1.1.99.5
   Flavin adenine dinucleotide oxidized [cytosol] + Glycerol 3-phosphate [cytosol] → Dihydroxyacetone phosphate [cytosol] + FADH2 [extracellular space]
2. ribulose-bisphosphate carboxylase, EC 4.1.1.39
   CO2 + H2O + D-Ribulose 1,5-bisphosphate → 2 H+ + 2 3-Phospho-D-glycerate  (cytosol)

Steroid biosynthesis
1. squalene mutase (cyclizing), EC 5.4.99.17
   Squalene → Diploptene  (cytosol)
2. squalene mutase (cyclizing), EC 4.2.1.129
   H2O + Squalene → Diplopterol  (cytosol)

Purine metabolism
1. nucleoside-diphosphate kinase (ATP_IDP), EC 2.7.4.6
   ATP + IDP ⇌ ADP + ITP  (cytosol)
2. adenine phosphoribosyltransferase, EC 2.4.2.7
   Diphosphate + 5-Amino-1-(5-Phospho-D-ribosyl)imidazole-4-carboxamide ⇌ 5-Phospho-alpha-D-ribose 1-diphosphate + C04051  (cytosol)

Sterol Metabolism
1. Squalene synthase, EC 2.5.1.21
   H+ + Nicotinamide adenine dinucleotide phosphate - reduced + 2 Farnesyl diphosphate → Nicotinamide adenine dinucleotide phosphate + 2 Diphosphate + Squalene  (cytosol)

beta-Alanine metabolism
1. beta-Aminopropion aldehyde_NAD+ oxidoreductase
   Nicotinamide adenine dinucleotide + H2O + beta-Aminopropion aldehyde → 2 H+ + Nicotinamide adenine dinucleotide - reduced + beta-Alanine  (cytosol)

Pyridoxine Metabolism
1. pyridoxal oxidase, EC 1.4.3.5
   0.5 O2 + 2 H2O + Ammonium + Pyridoxal ⇌ 2 Hydrogen peroxide + Pyridoxamine  (cytosol)

NAD Metabolism
1. NMN synthetase, EC 2.4.2.12
   H+ + 5-Phospho-alpha-D-ribose 1-diphosphate + Nicotinamide → Diphosphate + NMN  (cytosol)
2. NAD synthase (glutamine-hydrolysing), EC 6.3.5.1
   ATP + H2O + L-Glutamine + Deamino-NAD+ → H+ + Nicotinamide adenine dinucleotide + Diphosphate + L-Glutamate + AMP  (cytosol)

Pyrimidine metabolism
1. pyruvate kinase(5), EC 2.7.1.40
   H+ + Phosphoenolpyruvate + IDP → Pyruvate + ITP  (cytosol)
2. dCTP deaminase, EC 3.5.4.13
   H+ + H2O + CTP → Ammonium + UTP  (cytosol)

Hydrogen production
1. Bidirectional [NiFe] Hydrogenase, EC 1.12.1.3, 1.12.1.5
   H+ + Nicotinamide adenine dinucleotide phosphate - reduced ⇌ Nicotinamide adenine dinucleotide phosphate + H2  (cytosol)

Gluconeogenesis
1. pyruvate dehydrogenase (lipoamide), EC 1.2.4.1
   H+ + Pyruvate + Lipoamide → CO2 + S-Acetyldihydrolipoamide  (cytosol)
2. pyruvate dehydrogenase (dihydrolipoamide) reversible, EC 2.3.1.12, 2.3.1.168
   Coenzyme A + S-Acetyldihydrolipoamide ⇌ Acetyl-CoA + Dihydrolipoamide  (cytosol)

Glycine, serine, alanine, and threonine metabolism
1. aspartate kinase, irreversible
   ATP + L-Aspartate → ADP + 4-Phospho-L-aspartate  (cytosol)
2. homoserine dehydrogenase (NADH)
   Nicotinamide adenine dinucleotide + L-Homoserine ⇌ H+ + Nicotinamide adenine dinucleotide - reduced + L-Aspartate 4-semialdehyde  (cytosol)

Polyprenyl Metabolism
1. decaprenyl synthase, EC 2.5.1.91
   Farnesyl diphosphate + 7 Isopentenyl diphosphate → 7 Diphosphate + all trans Decaprenyl diphosphate  (cytosol)
2. undecaprenyl-diphosphate synthase
   Isopentenyl diphosphate + all trans Decaprenyl diphosphate → Diphosphate + Undecaprenyl diphosphate  (cytosol)

Phenylalanine metabolism
1. Phenylpyruvate_oxygen oxidoreductase (hydroxylating,decarboxylating), EC 1.13.11.27
   O2 + Phenylpyruvate → CO2 + 2-Hydroxyphenylacetate  (cytosol)

Transport, Outer Membrane
1. Bicarbonate transport via diffusion (extracellular to periplasm)
   Bicarbonate [extracellular space] ⇌ Bicarbonate [periplasm]

Glycogen and sucrose metabolism
1. sucrose phosphate synthase, EC 2.4.1.14
   D-Fructose 6-phosphate + UDPglucose → H+ + UDP + Sucrose 6-phosphate  (cytosol)
2. sucrose-phosphate phosphatase, EC 3.1.3.24
   H2O + Sucrose 6-phosphate → Phosphate + Sucrose  (cytosol)

Tyrosine metabolism
1. 3,4-Dihydroxyphenylethyleneglycol_NAD+ oxidoreductase, EC 1.1.1.1
   H+ + 3,4-Dihydroxymandelaldehyde + Nicotinamide adenine dinucleotide - reduced ⇌ 3,4-Dihydroxyphenylethyleneglycol + Nicotinamide adenine dinucleotide  (cytosol)
2. 4-Hydroxyphenylpyruvate_oxygen oxidoreductase, EC 1.13.11.27
   3-(4-Hydroxyphenyl)pyruvate + O2 → CO2 + Homogentisate  (cytosol)

Cholesterol metabolism
1. farnesyltranstransferase, EC 2.5.1.29
   Farnesyl diphosphate + Isopentenyl diphosphate → Diphosphate + Geranylgeranyl diphosphate  (cytosol)

Thiamin Biosynthesis
1. thiazole synthesis from xylulose
   Oxidized ferredoxin + L-Cysteine + L-Tyrosine + 1-deoxy-D-xylulose → H+ + CO2 + H2O + Pyruvate + Ammonium + Reduced ferredoxin + 4-Hydroxy-benzyl alcohol + 4-Methyl-5-(2-hydroxyethyl)-thiazole  (cytosol)

Thiamine metabolism
1. 4-amino-5-hydroxymethyl-2-methylpyrimidine synthetase
   2 H+ + 5-amino-1-(5-phospho-D-ribosyl)imidazole → Phosphate + 4-Amino-5-hydroxymethyl-2-methylpyrimidine + Glycolaldehyde  (cytosol)

CoA Biosynthesis
1. 4'-Phosphopantothenate:L-cysteine ligase, EC 6.3.2, 6.3.2.5
   ATP + L-Cysteine + D-4'-Phosphopantothenate → H+ + Diphosphate + AMP + N-((R)-4-Phosphopantothenoyl)-L-cysteine  (cytosol)

Transport, extracellular
1. co transport via diffusion (extracellular to periplasm)
   Carbon monoxide [extracellular space] ⇌ Carbon monoxide [periplasm]

Urea cycle/amino group metabolism
1. arginase, EC 3.5.3.1
   H2O + L-Arginine → Urea + Ornithine  (cytosol)

Calvin cycle/Pentose phosphate pathway
1. phosphoribulokinase, EC 2.7.1.19
   ATP + D-Ribulose 5-phosphate → ADP + H+ + D-Ribulose 1,5-bisphosphate  (cytosol)

Folate biosynthesis
1. dihydroneopterin aldolase
   Dihydroneopterin → Glycolaldehyde + 2-Amino-4-hydroxy-6-hydroxymethyl-7,8-dihydropteridine  (cytosol)
2. Dihydropteroate synthase
   4-Aminobenzoate + 2-Amino-4-hydroxy-6-hydroxymethyl-7,8-dihydropteridine → H2O + Dihydropteroate  (cytosol)

Biomass and maintenance functions
1. Nucleoside-triphosphatase (ATP), EC 3.6.1.15, 3.6.1.3, 3.6.1.5
   ATP + H2O → ADP + Phosphate + H+  (cytosol)

Galactose metabolism
1. UTP-glucose-1-phosphate uridylyltransferase
   H+ + UTP + D-Glucose 1-phosphate ⇌ Diphosphate + UDPglucose  (cytosol)
2. galactokinase
   ATP + D-Galactose → ADP + H+ + alpha-D-Galactose 1-phosphate  (cytosol)

IMP Biosynthesis
1. phosphoribosylaminoimidazole carboxylase, EC 4.1.1.21
   CO2 + 5-amino-1-(5-phospho-D-ribosyl)imidazole ⇌ H+ + 5-amino-1-(5-phospho-D-ribosyl)imidazole-4-carboxylate  (cytosol)

Transport, ABC system
1. Urea transport via ABC system (periplasm)
   ATP [cytosol] + H2O [cytosol] + Urea [periplasm] → ADP [cytosol] + H+ [cytosol] + Phosphate [cytosol] + Urea [cytosol]

Vitamin B12 metabolism
1. threonine-phosphate decarboxylase
   H+ + L-Threonine O-3-phosphate → CO2 + D-1-Aminopropan-2-ol O-phosphate  (cytosol)

COA SYNTHESIS
1. pantetheine-phosphate adenylyltransferase
   ATP + H+ + Pantetheine 4'-phosphate ⇌ Diphosphate + Dephospho-CoA  (cytosol)

Tryptophan metabolism
1. aldehyde dehydrogenase (indole-3-acetaldehyde, NAD), EC 1.2.1.3
   Nicotinamide adenine dinucleotide + H2O + Indole-3-acetaldehyde → 2 H+ + Nicotinamide adenine dinucleotide - reduced + Indole-3-acetate  (cytosol)

Peptidoglycan Metabolism
1. UDP-N-acetylmuramoyl-L-alanyl-D-glutamyl-L-lysyl-D-alanyl-D-alanine synthetase (gamma-glutamate), EC 6.3.2.10
   ATP + D-Alanyl-D-alanine + Reduced ferredoxin + UDP-N-acetylmuramoyl-L-alanyl-gamma-D-glutamyl-L-lysine → ADP + Phosphate + Oxidized ferredoxin + UDP-N-acetylmuramoyl-L-alanyl-gamma-D-glutamyl-L-lysyl-D-alanyl-D-alanine  (cytosol)

Glutathione metabolism
1. glutathione peridoxase
   Hydrogen peroxide + 2 Reduced glutathione ⇌ 2 H2O + Oxidized glutathione  (cytosol)
2. glutathione hydralase (periplasmic), EC 3.4.19, 3.4.19.13
   H2O + Reduced glutathione → L-Glutamate + Cys-Gly  (cytosol)

Glycine and Serine Metabolism
1. phosphoglycerate dehydrogenase reversible, EC 1.1.1.95
   Nicotinamide adenine dinucleotide + 3-Phospho-D-glycerate → H+ + Nicotinamide adenine dinucleotide - reduced + 3-Phosphohydroxypyruvate  (cytosol)
2. glycine hydroxymethyltransferase, reversible, EC 2.1.2.1
   5,6,7,8-Tetrahydrofolate + L-Serine ⇌ H2O + Glycine + 5,10-Methylenetetrahydrofolate  (cytosol)

Cofactor and Prosthetic Group Biosynthesis, Porphyrin and Chlorophyll Metabolism
1. cobaltochelatase, EC 6.6.1.2
   ATP + H2O + Co2+ + Hydrogenobyrinate a,c diamide → ADP + 2 H+ + Phosphate + Cob(II)yrinate a,c diamide  (cytosol)

Heme synthesis
1. glutamate-1-semialdehyde aminotransferase
   L-Glutamate 1-semialdehyde → 5-Amino-4-oxopentanoate  (cytosol)

Inositol phosphate metabolism
1. myo-Inositol-1-phosphate synthase, EC 5.5.1.4
   D-Glucose 6-phosphate → 1D-myo-Inositol 1-phosphate  (cytosol)

Terpenoid Biosynthesis
1. geranylgeranyl diphosphate reductase, EC 1.3.1.83
   3 H+ + 3 Nicotinamide adenine dinucleotide phosphate - reduced + Geranylgeranyl diphosphate → 3 Nicotinamide adenine dinucleotide phosphate + Phytyl diphosphate  (cytosol)

Phenylalanine, tyrosine and tryptophan biosynthesis
1. Anthranilate synthase 2, EC 4.1.3.27
   chorismate + Ammonium → H+ + Pyruvate + H2O + Anthranilate  (cytosol)

Glycerolipid metabolism
1. D-Glyceraldehyde dehydrogenase, EC 1.2.1.3
   Nicotinamide adenine dinucleotide + H2O + D-Glyceraldehyde ⇌ 2 H+ + Nicotinamide adenine dinucleotide - reduced + (R)-Glycerate  (cytosol)

Phylloquinone biosynthesis
1. demethylphylloquinone methyltransferase, EC 2.1.1.163
   S-Adenosyl-L-methionine + Demethylphylloquinone → H+ + S-Adenosyl-L-homocysteine + Phylloquinone  (cytosol)

Glycine, serine and threonine metabolism
1. L-serine ammonia-lyase, EC 4.3.1.15, 4.3.1.17, 4.3.1.19
   L-Serine → Pyruvate + Ammonium  (cytosol)

Methionine and cysteine metabolism
1. serine O-acetyltransferase, irreversible
   Acetyl-CoA + L-Serine → Coenzyme A + O-Acetyl-L-serine  (cytosol)

Purine synthesis
1. phosphoribosylglycinamide synthetase
   ATP + Glycine + 5-Phospho-beta-D-ribosylamine → ADP + H+ + Phosphate + N1-(5-Phospho-D-ribosyl)glycinamide  (cytosol)
2. phosphoribosylaminoimidazolesuccinocarboxamide synthase
   ATP + L-Aspartate + 5-amino-1-(5-phospho-D-ribosyl)imidazole-4-carboxylate ⇌ ADP + H+ + Phosphate + (S)-2-[5-Amino-1-(5-phospho-D-ribosyl)imidazole-4-carboxamido]succinate  (cytosol)

UREA CYCLE
1. urease, EC 3.5.1.5
   2 H+ + H2O + Urea → CO2 + 2 Ammonium  (cytosol)

Photorespiration/Glyoxylate Degredation
1. oxalate decarboxylase, EC 4.1.1.2
   H+ + Oxalate → CO2 + Formate  (cytosol)

Transport: Thylakoid Membrane
1. O2 transport (diffusion), lumen
   O2 [thylakoid lumen] ⇌ O2 [cytosol]
2. H2O transport via diffusion (tilacoid)
   H2O [thylakoid lumen] ⇌ H2O [cytosol]

Aminosugar metabolism
1. UDP-N-acetyl-D-glucosamine 2-epimerase (Hydrolysis), EC 3.2.1.183, 5.1.3.14, 5.1.3.7
   H2O + UDP-N-acetyl-D-glucosamine ⇌ H+ + UDP + N-Acetyl-D-mannosamine  (cytosol)

Carbohydrate Metabolism
1. Acetolactate decarboxylase, EC 4.1.1.5
   (S)-2-Acetolactate + H+ ⇌ CO2 + R-Acetoin  (cytosol)